# 2-Oxocarboxylic acid metabolism - Anopheles gambiae (malaria mosquito)
KEGG pathway aga01210
Organism: Anopheles gambiae (malaria mosquito) (Eukaryotes > Animals > Insects > Diptera)
Genes are placed on KEGG's reference pathway by orthology. The organism may not use every step.
Class: Pathway map

2-Oxocarboxylic acids, also called 2-oxo acids and alpha-keto acids, are the most elementary set of metabolites that includes pyruvate (2-oxopropanoate), 2-oxobutanoate, oxaloacetate (2-oxosuccinate) and 2-oxoglutarate. This diagram illustrates the architecture of chain extension and modification reaction modules for 2-oxocarboxylic acids. The chain extension module RM001 is a tricarboxylic pathway where acetyl-CoA derived carbon is used to extend the chain length by one. The chain modification modules RM002 (including RM032) and RM033, together with a reductive amination step (RC00006 or RC00036), generate basic and branched-chain amino acids, respectively. The modification module RM030 is used in the biosynthesis of glucosinolates, a class of plant secondary metabolites, for conversion to oxime followed by addition of thio-glucose moiety. Furthermore, the chain extension from 2-oxoadipate to 2-oxosuberate is followed by coenzyme B biosynthesis in methonogenic archaea.

[Citrate cycle, first carbon oxidation, oxaloacetate => 2-oxoglutarate (module M00010, complete in this genome)]
(1) Oxaloacetate + Acetyl-CoA => Citrate. Citrate + CoA <=> Acetyl-CoA + H2O + Oxaloacetate (R00351, EC 2.3.3.1). Catalysed by citrate synthase: kdn (1280620).
(2) Citrate => Isocitrate. Citrate <=> cis-Aconitate + H2O (R01325, EC 4.2.1.3). Catalysed by aconitate hydratase: 1269890, 1278105. Then: Isocitrate <=> cis-Aconitate + H2O (R01900, EC 4.2.1.3). Catalysed by aconitate hydratase: 1269890, 1278105. Alternatively: Citrate <=> Isocitrate (R01324, EC 4.2.1.3). Catalysed by aconitate hydratase: 1269890, 1278105.
(3) Isocitrate => 2-Oxoglutarate. Isocitrate + NADP+ <=> Oxalosuccinate + NADPH + H+ (R01899, EC 1.1.1.42). Catalysed by isocitrate dehydrogenase: 1273838, Idh (1277248). Then: Oxalosuccinate <=> 2-Oxoglutarate + CO2 (R00268, EC 1.1.1.42). Catalysed by isocitrate dehydrogenase: 1273838, Idh. Alternatively: Isocitrate + NADP+ <=> 2-Oxoglutarate + CO2 + NADPH + H+ (R00267, EC 1.1.1.42). Catalysed by isocitrate dehydrogenase: 1273838, Idh. Alternatively: Isocitrate + NAD+ <=> 2-Oxoglutarate + CO2 + NADH + H+ (R00709, EC 1.1.1.41). Catalysed by isocitrate dehydrogenase (NAD+): Idh3g (1269365), Idh3a (1273240), Idh3b (1278179).

[Further reactions]
  3-Methyl-2-oxobutanoic acid <=> L-Valine. L-Valine + 2-Oxoglutarate <=> 3-Methyl-2-oxobutanoic acid + L-Glutamate (R01214, EC 2.6.1.42). Catalysed by branched-chain amino acid aminotransferase: Bcat (1272265).
  (S)-3-Methyl-2-oxopentanoic acid <=> L-Isoleucine. L-Isoleucine + 2-Oxoglutarate <=> (S)-3-Methyl-2-oxopentanoic acid + L-Glutamate (R02199, EC 2.6.1.42). Catalysed by branched-chain amino acid aminotransferase: Bcat.
  N-Acetylornithine => L-Ornithine. N-Acetylornithine + H2O <=> Acetate + L-Ornithine (R00669, EC 3.5.1.14). Catalysed by aminoacylase: 1272425.
  2-Oxoglutarate <=> L-Glutamate. L-Alanine + 2-Oxoglutarate <=> Pyruvate + L-Glutamate (R00258, EC 2.6.1.2). Catalysed by alanine transaminase: 1277418.
  Links 2-Oxoglutarate + L-Phenylalanine and L-Glutamate + Phenylpyruvate. L-Phenylalanine + 2-Oxoglutarate <=> Phenylpyruvate + L-Glutamate (R00694, EC 2.6.1.1). Catalysed by aspartate aminotransferase, cytoplasmic: Got1 (1273967); aspartate aminotransferase, mitochondrial: Got2 (1279074).
  Links 2-Oxoglutarate + L-Tyrosine and L-Glutamate + 3-(4-Hydroxyphenyl)pyruvate. L-Tyrosine + 2-Oxoglutarate <=> 3-(4-Hydroxyphenyl)pyruvate + L-Glutamate (R00734, EC 2.6.1.1). Catalysed by aspartate aminotransferase, cytoplasmic: Got1; aspartate aminotransferase, mitochondrial: Got2.
  2-Oxoglutarate => Succinyl-CoA. 2-Oxoglutarate + CoA + NAD+ <=> Succinyl-CoA + CO2 + NADH + H+ (R08549, EC 1.2.1.105). Catalysed by 2-oxoglutarate dehydrogenase E1 component: 1276976; dihydrolipoyl dehydrogenase: 1281003; 2-oxoglutarate dehydrogenase E2 component (dihydrolipoamide succinyltransferase): 1270895.
  2-Oxoadipate => Glutaryl-CoA. 2-Oxoadipate + CoA + NAD+ <=> Glutaryl-CoA + CO2 + NADH + H+ (R01933, EC 1.2.1.-). Catalysed by dihydrolipoyl dehydrogenase: 1281003; 2-oxoglutarate dehydrogenase E2 component (dihydrolipoamide succinyltransferase): 1270895; 2-oxoadipate dehydrogenase E1 component: 1271673.
  Pyruvate => Acetyl-CoA. Pyruvate + CoA + NAD+ <=> Acetyl-CoA + CO2 + NADH + H+ (R00209, EC 1.2.1.104). Catalysed by pyruvate dehydrogenase E1 component subunit alpha: 1272922, 1278437; pyruvate dehydrogenase E1 component subunit beta: Pdhb (1272627); dihydrolipoyl dehydrogenase: 1281003; pyruvate dehydrogenase E2 component (dihydrolipoyllysine-residue acetyltransferase): muc (1277974).
  3-Methyl-2-oxobutanoic acid => 2-Methylpropanoyl-CoA. 3-Methyl-2-oxobutanoic acid + CoA + NAD+ <=> 2-Methylpropanoyl-CoA + CO2 + NADH + H+ (R01210, EC 1.2.1.25). Catalysed by 2-oxoisovalerate dehydrogenase E1 component subunit alpha: BckdhA (1273808); 2-oxoisovalerate dehydrogenase E1 component subunit beta: BckdhB (1269704); dihydrolipoyl dehydrogenase: 1281003; 2-oxoisovalerate dehydrogenase E2 component (dihydrolipoyl transacylase): Dbct (1271675).
  2-Oxobutanoate <=> (S)-2-Aminobutanoate. (S)-2-Aminobutanoate + 2-Oxoglutarate <=> 2-Oxobutanoate + L-Glutamate (R10991, EC 2.6.1.42). Catalysed by branched-chain amino acid aminotransferase: Bcat.
  2-Oxobutanoate <=> (S)-2-Aminobutanoate. L-Alanine + 2-Oxobutanoate <=> Pyruvate + (S)-2-Aminobutanoate (R10992, EC 2.6.1.44). Catalysed by alanine-glyoxylate transaminase / (R)-3-amino-2-methylpropionate-pyruvate transaminase: 1280310.
  (S)-3-Methyl-2-oxopentanoic acid => (S)-2-Methylbutanoyl-CoA. (S)-3-Methyl-2-oxopentanoic acid + CoA + NAD+ <=> (S)-2-Methylbutanoyl-CoA + CO2 + NADH + H+ (R03171, EC 1.2.1.25). Catalysed by 2-oxoisovalerate dehydrogenase E1 component subunit alpha: BckdhA; 2-oxoisovalerate dehydrogenase E1 component subunit beta: BckdhB; dihydrolipoyl dehydrogenase: 1281003; 2-oxoisovalerate dehydrogenase E2 component (dihydrolipoyl transacylase): Dbct.
  Oxaloacetate <=> L-Aspartate. L-Aspartate + 2-Oxoglutarate <=> Oxaloacetate + L-Glutamate (R00355, EC 2.6.1.1). Catalysed by aspartate aminotransferase, cytoplasmic: Got1; aspartate aminotransferase, mitochondrial: Got2.
  4-Methyl-2-oxopentanoate <=> L-Leucine. L-Leucine + 2-Oxoglutarate <=> 4-Methyl-2-oxopentanoate + L-Glutamate (R01090, EC 2.6.1.42). Catalysed by branched-chain amino acid aminotransferase: Bcat.
  4-Methyl-2-oxopentanoate => 3-Methylbutanoyl-CoA. 4-Methyl-2-oxopentanoate + CoA + NAD+ <=> 3-Methylbutanoyl-CoA + CO2 + NADH + H+ (R01651, EC 1.2.1.25). Catalysed by 2-oxoisovalerate dehydrogenase E1 component subunit alpha: BckdhA; 2-oxoisovalerate dehydrogenase E1 component subunit beta: BckdhB; dihydrolipoyl dehydrogenase: 1281003; 2-oxoisovalerate dehydrogenase E2 component (dihydrolipoyl transacylase): Dbct.
  L-Alanine <=> Pyruvate. L-Alanine + Glyoxylate <=> Pyruvate + Glycine (R00369, EC 2.6.1.44). Catalysed by alanine-glyoxylate transaminase / (R)-3-amino-2-methylpropionate-pyruvate transaminase: 1280310; alanine-glyoxylate transaminase / serine-glyoxylate transaminase / serine-pyruvate transaminase: Agxt (1270941), 1272658.
  Links 2-Oxo-5-methylthiopentanoic acid and Homomethionine. 2-Oxo-5-methylthiopentanoic acid + L-Amino acid <=> Homomethionine + 2-Oxo acid (R08622, EC 2.6.1.-). Catalysed by branched-chain amino acid aminotransferase: Bcat.
  Links 2-Oxo-6-methylthiohexanoic acid and Dihomomethionine. 2-Oxo-6-methylthiohexanoic acid + L-Amino acid <=> Dihomomethionine + 2-Oxo acid (R08626, EC 2.6.1.-). Catalysed by branched-chain amino acid aminotransferase: Bcat.

[Modules complete in this genome]
  Citrate cycle, first carbon oxidation, oxaloacetate => 2-oxoglutarate (M00010)
  Citrate cycle, second carbon oxidation, 2-oxoglutarate => oxaloacetate (M00011)
  Pyruvate oxidation, pyruvate => acetyl-CoA (M00307)

[Related pathways]
  Citrate cycle (TCA cycle); Arginine biosynthesis; Alanine, aspartate and glutamate metabolism; Glycine, serine and threonine metabolism; Cysteine and methionine metabolism; Valine, leucine and isoleucine biosynthesis; Lysine degradation; Pyruvate metabolism; Propanoate metabolism
